One subsystem of PlantCoreMetabolism v1.3.0 (cropsinsilico/tissue-specific-FBA-models), a genome-scale metabolic model of an organism or community that the file does not name: 4 reactions and 11 genes.

reaction | equation | compartment | EC | gene rule | PMID
PHOSPHOGLUCMUT-RXN:|Phosphoglucomutase| | GLC-1-P <=> GLC-6-P | plastid | 5.4.2.2 | Glyma.10G210700 or Glyma.10G241000 or Glyma.20G153600 or Glyma.03G046100 or Glyma.20G179900 or Glyma.08G044100 or Glyma.20G018000 or Glyma.03G042000 or Glyma.20G153600 or Glyma.05G237000 or Glyma.10G241000 | -
PHOSPHOGLUCMUT-RXN:|Phosphoglucomutase| | GLC-1-P <=> GLC-6-P | cytoplasm | 5.4.2.2 | Glyma.10G210700 or Glyma.10G241000 or Glyma.20G153600 or Glyma.03G046100 or Glyma.20G179900 or Glyma.08G044100 or Glyma.20G018000 or Glyma.03G042000 or Glyma.20G153600 or Glyma.05G237000 or Glyma.10G241000 | -
GLUCOKIN-RXN:Glucokinase | beta-D-Glucose + 0.65 ATP + 0.35 aATP => 0.5 ADP + 0.5 aADP + GLC-6-P + 0.85 H+ | cytoplasm | 2.7.1.2 | Glyma.05G110500 or Glyma.17G156200 | -
GLUCOKIN-RXN:Glucokinase | 0.9 ATP + beta-D-Glucose + 0.1 aATP => 0.2 aADP + 0.9 H+ + 0.8 ADP + GLC-6-P | plastid | 2.7.1.2 | Glyma.05G110500 or Glyma.17G156200 | -

Subsystem: glucoseandglucose-1-phosphatedegradation